Butanoate metabolism in Shuttleworthia satelles DSM 14600
Subsystem of EMBL GEMs Shuttleworthia satelles DSM 14600, a genome-scale metabolic model of Shuttleworthia satelles DSM 14600. It holds 3 reactions and 3 genes.
The model file names no subsystems; reactions are grouped by the subsystem or pathway that their identifiers have in BiGG, VMH, KEGG or MetaCyc, so a group may be only a fragment of its pathway.

reaction | equation | compartment | EC | gene rule | PMID
BUTKr: Butyrate kinase | ATP + Butyrate (n-C4:0) => ADP + Butanoyl phosphate | cytosol | 2.7.2.7 | WP_006907065.1 | -
PBUTT: Phosphate butyryltransferase | Butanoyl-CoA + Phosphate <=> Coenzyme A + Butanoyl phosphate | cytosol | 2.3.1.19 | WP_006906395.1 or WP_006907064.1 | -
HCO3E: HCO3 equilibration reaction | CO2 + H2O <=> H+ + Bicarbonate | cytosol | 4.2.1.1 | none (spontaneous) | -